A KEGG organism pathway
Organism: Vigna radiata (mung bean) (Eukaryotes > Plants > Eudicots > Pea family) (part 2 of 13)
Genes are placed on KEGG's reference pathway by orthology. The organism may not use every step.

[Reaction sequence 6]
Step 7: From the product of step 4: p-Coumaroyl-CoA <=> 4-Coumaroylshikimate. p-Coumaroyl-CoA + Shikimate <=> CoA + 4-Coumaroylshikimate (R02416, EC 2.3.1.133). Catalysed by shikimate O-hydroxycinnamoyltransferase: 106753774, 106753861, 106760839, 106761674, 106766496, 106767834, 106774315, 106775585, 106776117, 106778623, 106778624.
Step 8: 4-Coumaroylshikimate <=> 5-O-Caffeoylshikimic acid. 4-Coumaroylshikimate + [Reduced NADPH---hemoprotein reductase] + Oxygen <=> 5-O-Caffeoylshikimic acid + [Oxidized NADPH---hemoprotein reductase] + H2O (R06582, EC 1.14.14.96). Catalysed by 5-O-(4-coumaroyl)-D-quinate 3'-monooxygenase: 106753926.
Step 9: 5-O-Caffeoylshikimic acid <=> Caffeoyl-CoA. 5-O-Caffeoylshikimic acid + CoA <=> Caffeoyl-CoA + Shikimate (R07433, EC 2.3.1.133). Catalysed by shikimate O-hydroxycinnamoyltransferase: 106753774, 106753861, 106760839, 106761674, 106766496, 106767834, 106774315, 106775585, 106776117, 106778623, 106778624.
Step 10: Caffeoyl-CoA <=> Feruloyl-CoA. S-Adenosyl-L-methionine + Caffeoyl-CoA <=> S-Adenosyl-L-homocysteine + Feruloyl-CoA (R01942, EC 2.1.1.104). Catalysed by caffeoyl-CoA O-methyltransferase: 106765809, 106767069, 106767859, 106769006, 106776906.
Step 11: Feruloyl-CoA <=> Coniferyl aldehyde. Coniferyl aldehyde + CoA + NADP+ <=> Feruloyl-CoA + NADPH + H+ (R02193, EC 1.2.1.44). Catalysed by cinnamoyl-CoA reductase: 106756054, 106756173, 106760870, 106760874, 106760875, 106760876, 106762574, 106762593, 106773575.
Step 12: Coniferyl aldehyde <=> Coniferyl alcohol. Coniferyl alcohol + NADP+ <=> Coniferyl aldehyde + NADPH + H+ (R02593, EC 1.1.1.195). Catalysed by cinnamyl-alcohol dehydrogenase: 106762982, 106772596, 106774042, 106775051; cinnamyl-alcohol dehydrogenase: 106752791, 106752794, 106752836, 106752853, 106774466.
Step 13: From the product of step 11: Coniferyl aldehyde <=> 5-Hydroxyconiferaldehyde. Coniferyl aldehyde + NADPH + H+ + Oxygen <=> 5-Hydroxyconiferaldehyde + NADP+ + H2O (R06572, EC 1.14.13.-). Catalysed by ferulate-5-hydroxylase: 106765924, 106776378.
Step 14: 5-Hydroxyconiferaldehyde <=> Sinapoyl aldehyde. 5-Hydroxyconiferaldehyde + S-Adenosyl-L-methionine <=> Sinapoyl aldehyde + S-Adenosyl-L-homocysteine (R06576, EC 2.1.1.68). Catalysed by caffeic acid 3-O-methyltransferase / acetylserotonin O-methyltransferase / flavone 3'-O-methyltransferase: 106760166, 106760167, 106764425.
Step 15: Sinapoyl aldehyde <=> Sinapyl alcohol. Sinapyl alcohol + NADP+ <=> Sinapoyl aldehyde + NADPH + H+ (R03918, EC 1.1.1.195). Catalysed by cinnamyl-alcohol dehydrogenase: 106762982, 106772596, 106774042, 106775051; cinnamyl-alcohol dehydrogenase: 106752791, 106752794, 106752836, 106752853, 106774466.

[Reaction sequence 7]
Step 1: Acetyl-CoA + Oxaloacetate <=> Citrate. Citrate + CoA <=> Acetyl-CoA + H2O + Oxaloacetate (R00351, EC 2.3.3.1). Catalysed by citrate synthase: 106762674, 106764674, 106774381.
Step 2: Citrate <=> Isocitrate. Citrate <=> cis-Aconitate + H2O (R01325, EC 4.2.1.3). Catalysed by aconitate hydratase: 106756277, 106762010, 106777667. Then: Isocitrate <=> cis-Aconitate + H2O (R01900, EC 4.2.1.3). Catalysed by aconitate hydratase: 106756277, 106762010, 106777667. Alternatively: Citrate <=> Isocitrate (R01324, EC 4.2.1.3). Catalysed by aconitate hydratase: 106756277, 106762010, 106777667.
Step 3: Isocitrate <=> 2-Oxoglutarate. Isocitrate + NADP+ <=> Oxalosuccinate + NADPH + H+ (R01899, EC 1.1.1.42). Catalysed by isocitrate dehydrogenase: 106760787, 106765092, 106774537. Then: Oxalosuccinate <=> 2-Oxoglutarate + CO2 (R00268, EC 1.1.1.42). Catalysed by isocitrate dehydrogenase: 106760787, 106765092, 106774537. Alternatively: Isocitrate + NADP+ <=> 2-Oxoglutarate + CO2 + NADPH + H+ (R00267, EC 1.1.1.42). Catalysed by isocitrate dehydrogenase: 106760787, 106765092, 106774537. Alternatively: Isocitrate + NAD+ <=> 2-Oxoglutarate + CO2 + NADH + H+ (R00709, EC 1.1.1.41). Catalysed by isocitrate dehydrogenase (NAD+): 106764692, 106768314, 106772699, 106778084.
Step 4: 2-Oxoglutarate + Enzyme N6-(lipoyl)lysine => [Dihydrolipoyllysine-residue succinyltransferase] S-succinyldihydrolipoyllysine. 2-Oxoglutarate + Thiamin diphosphate <=> 3-Carboxy-1-hydroxypropyl-ThPP + CO2 (R00621, EC 1.2.4.2). Catalysed by 2-oxoglutarate dehydrogenase E1 component: 106759201, 106770733. Then: 3-Carboxy-1-hydroxypropyl-ThPP + Enzyme N6-(lipoyl)lysine <=> [Dihydrolipoyllysine-residue succinyltransferase] S-succinyldihydrolipoyllysine + Thiamin diphosphate (R03316, EC 1.2.4.2). Catalysed by 2-oxoglutarate dehydrogenase E1 component: 106759201, 106770733. Alternatively: 2-Oxoglutarate + Enzyme N6-(lipoyl)lysine <=> [Dihydrolipoyllysine-residue succinyltransferase] S-succinyldihydrolipoyllysine + CO2 (R01700, EC 1.2.4.2). Catalysed by 2-oxoglutarate dehydrogenase E1 component: 106759201, 106770733.
Step 5: [Dihydrolipoyllysine-residue succinyltransferase] S-succinyldihydrolipoyllysine => Succinyl-CoA + Enzyme N6-(dihydrolipoyl)lysine. Succinyl-CoA + Enzyme N6-(dihydrolipoyl)lysine <=> CoA + [Dihydrolipoyllysine-residue succinyltransferase] S-succinyldihydrolipoyllysine (R02570, EC 2.3.1.61). Catalysed by 2-oxoglutarate dehydrogenase E2 component (dihydrolipoamide succinyltransferase): 106765110.
Step 6: Enzyme N6-(dihydrolipoyl)lysine <=> Enzyme N6-(lipoyl)lysine. Enzyme N6-(dihydrolipoyl)lysine + NAD+ <=> Enzyme N6-(lipoyl)lysine + NADH + H+ (R07618, EC 1.8.1.4). Catalysed by dihydrolipoyl dehydrogenase: 106760144, 106765435, 106768284.
Step 7: Succinyl-CoA <=> Succinate. GTP + Succinate + CoA <=> GDP + Orthophosphate + Succinyl-CoA (R00432, EC 6.2.1.4). Catalysed by succinyl-CoA synthetase alpha subunit: 106762024; succinyl-CoA synthetase beta subunit: 106772816. Alternatively: ITP + Succinate + CoA <=> IDP + Orthophosphate + Succinyl-CoA (R00727, EC 6.2.1.4). Catalysed by succinyl-CoA synthetase alpha subunit: 106762024; succinyl-CoA synthetase beta subunit: 106772816.
Step 8: Succinate <=> Fumarate. Quinone + Succinate <=> Hydroquinone + Fumarate (R02164, EC 1.3.5.1). Catalysed by succinate dehydrogenase (ubiquinone) flavoprotein subunit: 106765582, 106777639; succinate dehydrogenase (ubiquinone) iron-sulfur subunit: 106762873; succinate dehydrogenase (ubiquinone) cytochrome b560 subunit: 106777138; succinate dehydrogenase (ubiquinone) subunit 4: 106759311.
Step 9: Fumarate <=> (S)-Malate. (S)-Malate <=> Fumarate + H2O (R01082, EC 4.2.1.2). Catalysed by fumarate hydratase, class II: 106771344, 106772793.
Step 10: (S)-Malate <=> Oxaloacetate. (S)-Malate + NAD+ <=> Oxaloacetate + NADH + H+ (R00342, EC 1.1.1.37). Catalysed by malate dehydrogenase: 106772259, 106773703; malate dehydrogenase: 106756295, 106768706, 106769100.

[Reaction sequence 8]
Step 1: Phytyl diphosphate + Homogentisate <=> 2-Methyl-6-phytylquinol. Phytyl diphosphate + Homogentisate <=> 2-Methyl-6-phytylquinol + Diphosphate + CO2 (R07500, EC 2.5.1.115). Catalysed by homogentisate phytyltransferase / homogentisate geranylgeranyltransferase: 106755177, 106755178, 106755189, 106755193, 106755196, 106768988, 106770232, 106770233, 106770235, 106770239, 106770244, 106770249, 106770250, 106770252, 106771301, 106771454, 106771704, 106779908, 106780050, 106780051.
Step 2: 2-Methyl-6-phytylquinol <=> 2,3-Dimethyl-5-phytylquinol. 2-Methyl-6-phytylquinol + S-Adenosyl-L-methionine <=> 2,3-Dimethyl-5-phytylquinol + S-Adenosyl-L-homocysteine (R07501, EC 2.1.1.295). Catalysed by MPBQ/MSBQ methyltransferase: 106772053, 106772119.
Step 3: 2,3-Dimethyl-5-phytylquinol <=> gamma-Tocopherol (R07502, EC 5.5.1.24). Catalysed by tocopherol cyclase: 106762339.
Step 4: gamma-Tocopherol <=> alpha-Tocopherol. S-Adenosyl-L-methionine + gamma-Tocopherol <=> S-Adenosyl-L-homocysteine + alpha-Tocopherol (R07236, EC 2.1.1.95). Catalysed by tocopherol O-methyltransferase: 106779509, 106779693.
Step 5: From the product of step 1: 2-Methyl-6-phytylquinol <=> delta-Tocopherol (R07503, EC 5.5.1.24). Catalysed by tocopherol cyclase: 106762339.
Step 6: delta-Tocopherol <=> beta-Tocopherol. delta-Tocopherol + S-Adenosyl-L-methionine <=> beta-Tocopherol + S-Adenosyl-L-homocysteine (R07504, EC 2.1.1.95). Catalysed by tocopherol O-methyltransferase: 106779509, 106779693.
Step 7: From the substrate of step 1: Geranylgeranyl diphosphate + Homogentisate <=> 6-Geranylgeranyl-2-methylbenzene-1,4-diol. Geranylgeranyl diphosphate + Homogentisate <=> Diphosphate + 6-Geranylgeranyl-2-methylbenzene-1,4-diol + CO2 (R10708, EC 2.5.1.116). Catalysed by homogentisate phytyltransferase / homogentisate geranylgeranyltransferase: 106755177, 106755178, 106755189, 106755193, 106755196, 106768988, 106770232, 106770233, 106770235, 106770239, 106770244, 106770249, 106770250, 106770252, 106771301, 106771454, 106771704, 106779908, 106780050, 106780051.
Step 8: 6-Geranylgeranyl-2-methylbenzene-1,4-diol <=> 6-Geranylgeranyl-2,3-dimethylbenzene-1,4-diol. S-Adenosyl-L-methionine + 6-Geranylgeranyl-2-methylbenzene-1,4-diol <=> S-Adenosyl-L-homocysteine + 6-Geranylgeranyl-2,3-dimethylbenzene-1,4-diol (R10710, EC 2.1.1.295). Catalysed by MPBQ/MSBQ methyltransferase: 106772053, 106772119.
Step 9: 6-Geranylgeranyl-2,3-dimethylbenzene-1,4-diol <=> gamma-Tocotrienol. gamma-Tocotrienol <=> 6-Geranylgeranyl-2,3-dimethylbenzene-1,4-diol (R10624, EC 5.5.1.24). Catalysed by tocopherol cyclase: 106762339.
Step 10: gamma-Tocotrienol <=> alpha-Tocotrienol. S-Adenosyl-L-methionine + gamma-Tocotrienol <=> S-Adenosyl-L-homocysteine + alpha-Tocotrienol (R10491, EC 2.1.1.95). Catalysed by tocopherol O-methyltransferase: 106779509, 106779693.
Step 11: From the product of step 7: 6-Geranylgeranyl-2-methylbenzene-1,4-diol <=> delta-Tocotrienol. delta-Tocotrienol <=> 6-Geranylgeranyl-2-methylbenzene-1,4-diol (R10623, EC 5.5.1.24). Catalysed by tocopherol cyclase: 106762339.
Step 12: delta-Tocotrienol <=> beta-Tocotrienol. S-Adenosyl-L-methionine + delta-Tocotrienol <=> S-Adenosyl-L-homocysteine + beta-Tocotrienol (R10492, EC 2.1.1.95). Catalysed by tocopherol O-methyltransferase: 106779509, 106779693.

[Reaction sequence 9 (genes listed for only part of it)]
Step 1: GTP <=> Formamidopyrimidine nucleoside triphosphate. GTP + H2O <=> Formamidopyrimidine nucleoside triphosphate (R00428, EC 3.5.4.16). Catalysed by GTP cyclohydrolase IA: 106759526, 106772999, 106773819, 106773974, 106779525.
Step 2: Formamidopyrimidine nucleoside triphosphate <=> 2,5-Diaminopyrimidine nucleoside triphosphate. Formamidopyrimidine nucleoside triphosphate + H2O <=> 2,5-Diaminopyrimidine nucleoside triphosphate + Formate (R05046, EC 3.5.4.16). Catalysed by GTP cyclohydrolase IA: 106759526, 106772999, 106773819, 106773974, 106779525.
Step 3: 2,5-Diaminopyrimidine nucleoside triphosphate <=> 2,5-Diamino-6-(5'-triphosphoryl-3',4'-trihydroxy-2'-oxopentyl)-amino-4-oxopyrimidine (R05048, EC 3.5.4.16). Catalysed by GTP cyclohydrolase IA: 106759526, 106772999, 106773819, 106773974, 106779525.
Step 4: 2,5-Diamino-6-(5'-triphosphoryl-3',4'-trihydroxy-2'-oxopentyl)-amino-4-oxopyrimidine <=> 7,8-Dihydroneopterin 3'-triphosphate. 7,8-Dihydroneopterin 3'-triphosphate + H2O <=> 2,5-Diamino-6-(5'-triphosphoryl-3',4'-trihydroxy-2'-oxopentyl)-amino-4-oxopyrimidine (R04639, EC 3.5.4.16). Catalysed by GTP cyclohydrolase IA: 106759526, 106772999, 106773819, 106773974, 106779525.
Step 5: 7,8-Dihydroneopterin 3'-triphosphate <=> Dihydroneopterin phosphate. Reaction R04638. No gene is listed for this step.
Step 6: Dihydroneopterin phosphate <=> 7,8-Dihydroneopterin. Reaction R04621. No gene is listed for this step.
Alternative to steps 5-6: 7,8-Dihydroneopterin 3'-triphosphate <=> 7,8-Dihydroneopterin. 7,8-Dihydroneopterin 3'-triphosphate + 3 H2O <=> 7,8-Dihydroneopterin + 3 Orthophosphate (R04620, EC 3.1.3.1). Catalysed by alkaline phosphatase D: 106763136.
Step 7: 7,8-Dihydroneopterin <=> 6-(Hydroxymethyl)-7,8-dihydropterin. 7,8-Dihydroneopterin <=> Glycolaldehyde + 6-(Hydroxymethyl)-7,8-dihydropterin (R03504, EC 4.1.2.25). Catalysed by 7,8-dihydroneopterin aldolase/epimerase/oxygenase: 106756013, 106757127, 106773925, 106777055.
Step 8: 6-(Hydroxymethyl)-7,8-dihydropterin <=> 6-Hydroxymethyl-7,8-dihydropterin diphosphate. ATP + 6-(Hydroxymethyl)-7,8-dihydropterin <=> AMP + 6-Hydroxymethyl-7,8-dihydropterin diphosphate (R03503, EC 2.7.6.3). Catalysed by 2-amino-4-hydroxy-6-hydroxymethyldihydropteridine diphosphokinase / dihydropteroate synthase: 106753394.
Step 9: From the product of step 7: 6-(Hydroxymethyl)-7,8-dihydropterin <=> Dihydropteroate. 6-(Hydroxymethyl)-7,8-dihydropterin + 4-Aminobenzoate <=> Dihydropteroate + H2O (R03066, EC 2.5.1.15). Catalysed by 2-amino-4-hydroxy-6-hydroxymethyldihydropteridine diphosphokinase / dihydropteroate synthase: 106753394.
Step 10: From the product of step 8: 6-Hydroxymethyl-7,8-dihydropterin diphosphate <=> Dihydropteroate. 6-Hydroxymethyl-7,8-dihydropterin diphosphate + 4-Aminobenzoate <=> Diphosphate + Dihydropteroate (R03067, EC 2.5.1.15). Catalysed by 2-amino-4-hydroxy-6-hydroxymethyldihydropteridine diphosphokinase / dihydropteroate synthase: 106753394.
Step 11: Dihydropteroate <=> Dihydrofolate. ATP + Dihydropteroate + L-Glutamate <=> ADP + Orthophosphate + Dihydrofolate (R02237, EC 6.3.2.12, 6.3.2.17). Catalysed by folylpolyglutamate synthase: 106765205, 106772720; dihydrofolate synthase: 106765120.
Step 12: Dihydrofolate <=> Tetrahydrofolate. Tetrahydrofolate + NAD+ <=> Dihydrofolate + NADH + H+ (R00936, EC 1.5.1.3). Catalysed by dihydrofolate reductase / thymidylate synthase: 106755099, 106762733, 106765682. Alternatively: Tetrahydrofolate + NADP+ <=> Dihydrofolate + NADPH + H+ (R00939, EC 1.5.1.3). Catalysed by dihydrofolate reductase / thymidylate synthase: 106755099, 106762733, 106765682.

[Reaction sequence 10]
Step 1: beta-D-Glucose 6-phosphate <=> D-Glucono-1,5-lactone 6-phosphate. beta-D-Glucose 6-phosphate + NADP+ <=> D-Glucono-1,5-lactone 6-phosphate + NADPH + H+ (R02736, EC 1.1.1.363, 1.1.1.49). Catalysed by glucose-6-phosphate 1-dehydrogenase: 106755436, 106757867, 106759394, 106768940, 106774184. Alternatively: beta-D-Glucose 6-phosphate + NAD+ <=> D-Glucono-1,5-lactone 6-phosphate + NADH + H+ (R10907, EC 1.1.1.363). Catalysed by glucose-6-phosphate 1-dehydrogenase: 106755436, 106757867, 106759394, 106768940, 106774184.
Step 2: D-Glucono-1,5-lactone 6-phosphate <=> 6-Phospho-D-gluconate. D-Glucono-1,5-lactone 6-phosphate + H2O <=> 6-Phospho-D-gluconate (R02035, EC 3.1.1.31). Catalysed by 6-phosphogluconolactonase: 106753412, 106776037, 106776038.
Step 3: 6-Phospho-D-gluconate <=> D-Ribulose 5-phosphate. 6-Phospho-D-gluconate + NADP+ <=> D-Ribulose 5-phosphate + CO2 + NADPH + H+ (R01528, EC 1.1.1.44). Catalysed by 6-phosphogluconate dehydrogenase: 106759384, 106763663, 106768317. Alternatively: 6-Phospho-D-gluconate + NAD+ <=> D-Ribulose 5-phosphate + CO2 + NADH + H+ (R10221, EC 1.1.1.343). Catalysed by 6-phosphogluconate dehydrogenase: 106759384, 106763663, 106768317.
Step 4: D-Ribulose 5-phosphate <=> D-Xylulose 5-phosphate (R01529, EC 5.1.3.1). Catalysed by ribulose-phosphate 3-epimerase: 106753979, 106768264.
Step 5: From the product of step 3: D-Ribulose 5-phosphate <=> D-Ribose 5-phosphate. D-Ribose 5-phosphate <=> D-Ribulose 5-phosphate (R01056, EC 5.3.1.6). Catalysed by ribose 5-phosphate isomerase A: 106754592, 106769466, 106770812, 106774518, 106775103, 106775859.
Step 6: D-Ribose 5-phosphate + D-Xylulose 5-phosphate <=> Sedoheptulose 7-phosphate + D-Glyceraldehyde 3-phosphate. Sedoheptulose 7-phosphate + D-Glyceraldehyde 3-phosphate <=> D-Ribose 5-phosphate + D-Xylulose 5-phosphate (R01641, EC 2.2.1.1). Catalysed by transketolase: 106772090, 106779858.
Step 7: Sedoheptulose 7-phosphate + D-Glyceraldehyde 3-phosphate <=> D-Erythrose 4-phosphate + D-Fructose 6-phosphate (R08575, EC 2.2.1.2). Catalysed by transaldolase: 106759456, 106765690, 106768300.
Step 8: D-Erythrose 4-phosphate + D-Xylulose 5-phosphate <=> D-Fructose 6-phosphate + D-Glyceraldehyde 3-phosphate. D-Fructose 6-phosphate + D-Glyceraldehyde 3-phosphate <=> D-Erythrose 4-phosphate + D-Xylulose 5-phosphate (R01067, EC 2.2.1.1). Catalysed by transketolase: 106772090, 106779858.
Step 9: D-Fructose 6-phosphate <=> alpha-D-Glucose 6-phosphate. alpha-D-Glucose 6-phosphate <=> D-Fructose 6-phosphate (R13199, EC 5.3.1.9). Catalysed by glucose-6-phosphate isomerase: 106762473, 106762818, 106765254, 106774378.
Step 10: alpha-D-Glucose 6-phosphate <=> beta-D-Glucose 6-phosphate (R02739, EC 5.1.3.15, 5.3.1.9). Catalysed by glucose-6-phosphate 1-epimerase: 106754113, 106755205, 106764490, 106766779, 106768436, 106774138, 106776589, 106777630; glucose-6-phosphate isomerase: 106762473, 106762818, 106765254, 106774378.

[Reaction sequence 11]
Step 1: Pyruvate <=> (S)-2-Acetolactate. (S)-2-Acetolactate + CO2 <=> 2 Pyruvate (R00226, EC 2.2.1.6). Catalysed by acetolactate synthase I/II/III large subunit: 106762551, 106776087; acetolactate synthase I/III small subunit: 106768850.
Step 2: (S)-2-Acetolactate <=> 3-Hydroxy-3-methyl-2-oxobutanoic acid (R05071, EC 1.1.1.86). Catalysed by ketol-acid reductoisomerase: 106778599, 106780638.
Step 3: 3-Hydroxy-3-methyl-2-oxobutanoic acid => (R)-2,3-Dihydroxy-3-methylbutanoate. (R)-2,3-Dihydroxy-3-methylbutanoate + NADP+ <=> 3-Hydroxy-3-methyl-2-oxobutanoic acid + NADPH + H+ (R04440, EC 1.1.1.86). Catalysed by ketol-acid reductoisomerase: 106778599, 106780638.
Alternative to steps 2-3: (S)-2-Acetolactate => (R)-2,3-Dihydroxy-3-methylbutanoate. (R)-2,3-Dihydroxy-3-methylbutanoate + NADP+ <=> (S)-2-Acetolactate + NADPH + H+ (R04439, EC 1.1.1.86). Catalysed by ketol-acid reductoisomerase: 106778599, 106780638.
Step 4: (R)-2,3-Dihydroxy-3-methylbutanoate <=> 3-Methyl-2-oxobutanoic acid. (R)-2,3-Dihydroxy-3-methylbutanoate <=> 3-Methyl-2-oxobutanoic acid + H2O (R04441, EC 4.2.1.9). Catalysed by dihydroxy-acid dehydratase: 106776052.
Step 5: 3-Methyl-2-oxobutanoic acid <=> L-Valine. L-Valine + 2-Oxoglutarate <=> 3-Methyl-2-oxobutanoic acid + L-Glutamate (R01214, EC 2.6.1.42). Catalysed by branched-chain amino acid aminotransferase: 106760801, 106767843, 106768005, 106769117, 106777955.
Step 6: New starting compound: 2-Oxobutanoate <=> (S)-2-Aceto-2-hydroxybutanoate. Pyruvate + 2-Oxobutanoate <=> (S)-2-Aceto-2-hydroxybutanoate + CO2 (R08648, EC 2.2.1.6). Catalysed by acetolactate synthase I/II/III large subunit: 106762551, 106776087; acetolactate synthase I/III small subunit: 106768850.
Step 7: (S)-2-Aceto-2-hydroxybutanoate <=> (R)-3-Hydroxy-3-methyl-2-oxopentanoate (R05069, EC 1.1.1.86). Catalysed by ketol-acid reductoisomerase: 106778599, 106780638.
Step 8: (R)-3-Hydroxy-3-methyl-2-oxopentanoate => (R)-2,3-Dihydroxy-3-methylpentanoate. (R)-2,3-Dihydroxy-3-methylpentanoate + NADP+ <=> (R)-3-Hydroxy-3-methyl-2-oxopentanoate + NADPH + H+ (R05068, EC 1.1.1.86). Catalysed by ketol-acid reductoisomerase: 106778599, 106780638.
Step 9: (R)-2,3-Dihydroxy-3-methylpentanoate <=> (S)-3-Methyl-2-oxopentanoic acid. (R)-2,3-Dihydroxy-3-methylpentanoate <=> (S)-3-Methyl-2-oxopentanoic acid + H2O (R05070, EC 4.2.1.9). Catalysed by dihydroxy-acid dehydratase: 106776052.
Step 10: (S)-3-Methyl-2-oxopentanoic acid <=> L-Isoleucine. L-Isoleucine + 2-Oxoglutarate <=> (S)-3-Methyl-2-oxopentanoic acid + L-Glutamate (R02199, EC 2.6.1.42). Catalysed by branched-chain amino acid aminotransferase: 106760801, 106767843, 106768005, 106769117, 106777955.

[Reaction sequence 12]
Step 1: alpha-D-Glucose <=> alpha-D-Glucose 6-phosphate. ATP + alpha-D-Glucose <=> ADP + alpha-D-Glucose 6-phosphate (R01786, EC 2.7.1.1). Catalysed by hexokinase: 106755003, 106766278, 106768708, 106773066, 106775279, 106776918.
Step 2: alpha-D-Glucose 6-phosphate <=> D-Fructose 6-phosphate. Reaction R13199 (106762473, 106762818, 106765254, 106774378), as in step 9 of reaction sequence 10.
Step 3: D-Fructose 6-phosphate <=> D-Fructose 1,6-bisphosphate. ATP + D-Fructose 6-phosphate <=> ADP + D-Fructose 1,6-bisphosphate (R00756, EC 2.7.1.11). Catalysed by 6-phosphofructokinase 1: 106762153, 106762554, 106765482, 106766865, 106772371, 106773835, 106776785, 106780236.
Step 4: D-Fructose 1,6-bisphosphate <=> Glycerone phosphate + D-Glyceraldehyde 3-phosphate (R01068, EC 4.1.2.13). Catalysed by fructose-bisphosphate aldolase, class I: 106757953, 106762005, 106764932, 106765223, 106771120, 106772501, 106780539.
Step 5: Glycerone phosphate <=> D-Glyceraldehyde 3-phosphate. D-Glyceraldehyde 3-phosphate <=> Glycerone phosphate (R01015, EC 5.3.1.1). Catalysed by triosephosphate isomerase (TIM): 106758020, 106759537.
Step 6: D-Glyceraldehyde 3-phosphate <=> 3-Phospho-D-glyceroyl phosphate. D-Glyceraldehyde 3-phosphate + Orthophosphate + NAD+ <=> 3-Phospho-D-glyceroyl phosphate + NADH + H+ (R01061, EC 1.2.1.12). Catalysed by glyceraldehyde 3-phosphate dehydrogenase (phosphorylating): 106752704, 106752764, 106756453, 106762480, 106766132, 106766733. Alternatively: D-Glyceraldehyde 3-phosphate + Orthophosphate + NADP+ <=> 3-Phospho-D-glyceroyl phosphate + NADPH + H+ (R01063, EC 1.2.1.13). Catalysed by glyceraldehyde-3-phosphate dehydrogenase (NADP+) (phosphorylating): 106753937, 106762331.
Step 7: 3-Phospho-D-glyceroyl phosphate <=> 3-Phospho-D-glycerate. ATP + 3-Phospho-D-glycerate <=> ADP + 3-Phospho-D-glyceroyl phosphate (R01512, EC 2.7.2.3). Catalysed by phosphoglycerate kinase: 106762222, 106762334, 106772619.
Step 8: 3-Phospho-D-glycerate <=> 2-Phospho-D-glycerate. 2-Phospho-D-glycerate <=> 3-Phospho-D-glycerate (R01518, EC 5.4.2.11, 5.4.2.12). Catalysed by 2,3-bisphosphoglycerate-dependent phosphoglycerate mutase: 106762730, 106767873; 2,3-bisphosphoglycerate-independent phosphoglycerate mutase: 106759444; 2,3-bisphosphoglycerate-dependent phosphoglycerate mutase: 106767854, 106769439.
Step 9: 2-Phospho-D-glycerate <=> Phosphoenolpyruvate. 2-Phospho-D-glycerate <=> Phosphoenolpyruvate + H2O (R00658, EC 4.2.1.11). Catalysed by enolase 1/2/3: 106757140, 106757892, 106763371, 106765163.
Step 10: Phosphoenolpyruvate <=> Pyruvate. ATP + Pyruvate <=> ADP + Phosphoenolpyruvate (R00200, EC 2.7.1.40). Catalysed by pyruvate kinase: 106757083, 106768737, 106769708, 106772260, 106772347, 106772386, 106772676, 106772700, 106772826, 106774584, 106777571, 106779408.

[Reaction sequence 13 (genes listed for only part of it)]
Step 1: Geranylgeranyl diphosphate <=> Prephytoene diphosphate. 2 Geranylgeranyl diphosphate <=> Diphosphate + Prephytoene diphosphate (R02065, EC 2.5.1.32). Catalysed by 15-cis-phytoene synthase: 106762898, 106765025, 106775233, 106778257.
Step 2: Prephytoene diphosphate <=> 15-cis-Phytoene. Prephytoene diphosphate <=> Diphosphate + 15-cis-Phytoene (R04218, EC 2.5.1.32). Catalysed by 15-cis-phytoene synthase: 106762898, 106765025, 106775233, 106778257.
Step 3: 15-cis-Phytoene <=> 15,9'-dicis-Phytofluene. 15-cis-Phytoene + Plastoquinone <=> 15,9'-dicis-Phytofluene + Plastoquinol (R09653, EC 1.3.5.5). Catalysed by 15-cis-phytoene desaturase: 106778315.
Step 4: 15,9'-dicis-Phytofluene <=> 9,15,9'-tricis-zeta-Carotene. 15,9'-dicis-Phytofluene + Plastoquinone <=> 9,15,9'-tricis-zeta-Carotene + Plastoquinol (R09654, EC 1.3.5.5). Catalysed by 15-cis-phytoene desaturase: 106778315.
Step 5: 9,15,9'-tricis-zeta-Carotene <=> 9,9'-dicis-zeta-Carotene (R09655, EC 5.2.1.12). Catalysed by zeta-carotene isomerase: 106778251.
Step 6: 9,9'-dicis-zeta-Carotene <=> 7,9,9'-tricis-Neurosporene. 9,9'-dicis-zeta-Carotene + Quinone <=> 7,9,9'-tricis-Neurosporene + Hydroquinone (R09656, EC 1.3.5.6). Catalysed by zeta-carotene desaturase: 106772487.
Step 7: 7,9,9'-tricis-Neurosporene <=> 7,9,7',9'-tetracis-Lycopene. 7,9,9'-tricis-Neurosporene + Quinone <=> 7,9,7',9'-tetracis-Lycopene + Hydroquinone (R09658, EC 1.3.5.6). Catalysed by zeta-carotene desaturase: 106772487.
Step 8: 7,9,7',9'-tetracis-Lycopene <=> Lycopene (R07512, EC 5.2.1.13). Catalysed by prolycopene isomerase: 106772686.
Step 9: From the product of step 2: 15-cis-Phytoene <=> all-trans-Phytofluene. Reaction R09692. No gene is listed for this step.
Step 10: all-trans-Phytofluene <=> all-trans-zeta-Carotene. all-trans-Phytofluene + Acceptor <=> all-trans-zeta-Carotene + Reduced acceptor (R04787, EC 1.3.5.5). Catalysed by 15-cis-phytoene desaturase: 106778315.
Step 11: all-trans-zeta-Carotene <=> all-trans-Neurosporene. all-trans-zeta-Carotene + Reduced acceptor + Oxygen <=> all-trans-Neurosporene + 2 H2O + Acceptor (R04798, EC 1.3.5.6). Catalysed by zeta-carotene desaturase: 106772487.
Step 12: all-trans-Neurosporene <=> Lycopene. all-trans-Neurosporene + Reduced acceptor + Oxygen <=> Lycopene + Acceptor + 2 H2O (R04800, EC 1.3.5.6). Catalysed by zeta-carotene desaturase: 106772487.

[Reaction sequence 14]
Step 1: 5-Phospho-alpha-D-ribose 1-diphosphate <=> 1-(5-Phospho-D-ribosyl)-ATP. 1-(5-Phospho-D-ribosyl)-ATP + Diphosphate <=> ATP + 5-Phospho-alpha-D-ribose 1-diphosphate (R01071, EC 2.4.2.17). Catalysed by ATP phosphoribosyltransferase: 106776197.
Step 2: 1-(5-Phospho-D-ribosyl)-ATP <=> Phosphoribosyl-AMP. 1-(5-Phospho-D-ribosyl)-ATP + H2O <=> Phosphoribosyl-AMP + Diphosphate (R04035, EC 3.6.1.31). Catalysed by phosphoribosyl-AMP cyclohydrolase / phosphoribosyl-ATP pyrophosphohydrolase: 106757648.
Step 3: Phosphoribosyl-AMP <=> 5-(5-Phospho-D-ribosylaminoformimino)-1-(5-phosphoribosyl)-imidazole-4-carboxamide. Phosphoribosyl-AMP + H2O <=> 5-(5-Phospho-D-ribosylaminoformimino)-1-(5-phosphoribosyl)-imidazole-4-carboxamide (R04037, EC 3.5.4.19). Catalysed by phosphoribosyl-AMP cyclohydrolase / phosphoribosyl-ATP pyrophosphohydrolase: 106757648.
Step 4: 5-(5-Phospho-D-ribosylaminoformimino)-1-(5-phosphoribosyl)-imidazole-4-carboxamide <=> N-(5'-Phospho-D-1'-ribulosylformimino)-5-amino-1-(5''-phospho-D-ribosyl)-4-imidazolecarboxamide (R04640, EC 5.3.1.16). Catalysed by phosphoribosylformimino-5-aminoimidazole carboxamide ribotide isomerase: 106760183.
Step 5: N-(5'-Phospho-D-1'-ribulosylformimino)-5-amino-1-(5''-phospho-D-ribosyl)-4-imidazolecarboxamide <=> D-erythro-1-(Imidazol-4-yl)glycerol 3-phosphate. N-(5'-Phospho-D-1'-ribulosylformimino)-5-amino-1-(5''-phospho-D-ribosyl)-4-imidazolecarboxamide + L-Glutamine <=> D-erythro-1-(Imidazol-4-yl)glycerol 3-phosphate + 1-(5'-Phosphoribosyl)-5-amino-4-imidazolecarboxamide + L-Glutamate (R04558, EC 4.3.2.10). Catalysed by imidazole glycerol-phosphate synthase: 106780151.
Step 6: D-erythro-1-(Imidazol-4-yl)glycerol 3-phosphate <=> 3-(Imidazol-4-yl)-2-oxopropyl phosphate. D-erythro-1-(Imidazol-4-yl)glycerol 3-phosphate <=> 3-(Imidazol-4-yl)-2-oxopropyl phosphate + H2O (R03457, EC 4.2.1.19). Catalysed by imidazoleglycerol-phosphate dehydratase: 106754111, 106771046.
Step 7: 3-(Imidazol-4-yl)-2-oxopropyl phosphate <=> L-Histidinol phosphate. L-Histidinol phosphate + 2-Oxoglutarate <=> 3-(Imidazol-4-yl)-2-oxopropyl phosphate + L-Glutamate (R03243, EC 2.6.1.9). Catalysed by histidinol-phosphate aminotransferase: 106772547, 106773466.
Step 8: L-Histidinol phosphate <=> L-Histidinol. L-Histidinol phosphate + H2O <=> L-Histidinol + Orthophosphate (R03013, EC 3.1.3.15). Catalysed by inositol-phosphate phosphatase / L-galactose 1-phosphate phosphatase / histidinol-phosphatase: 106762079.
Step 9: L-Histidinol <=> L-Histidinal. L-Histidinol + NAD+ <=> L-Histidinal + NADH + H+ (R03012, EC 1.1.1.23). Catalysed by histidinol dehydrogenase: 106752873, 106774562.
Step 10: L-Histidinal <=> L-Histidine. L-Histidinal + H2O + NAD+ <=> L-Histidine + NADH + H+ (R01163, EC 1.1.1.23). Catalysed by histidinol dehydrogenase: 106752873, 106774562.

[Reaction sequence 15 (genes listed for only part of it)]
Step 1: 5-Phospho-alpha-D-ribose 1-diphosphate + L-Glutamine <=> 5-Phosphoribosylamine. 5-Phosphoribosylamine + Diphosphate + L-Glutamate <=> L-Glutamine + 5-Phospho-alpha-D-ribose 1-diphosphate + H2O (R01072, EC 2.4.2.14). Catalysed by amidophosphoribosyltransferase: 106756475, 106762488.
Step 2: 5-Phosphoribosylamine <=> 5'-Phosphoribosylglycinamide. ATP + 5-Phosphoribosylamine + Glycine <=> ADP + Orthophosphate + 5'-Phosphoribosylglycinamide (R04144, EC 6.3.4.13). Catalysed by phosphoribosylamine---glycine ligase: 106769810.
Step 3: 5'-Phosphoribosylglycinamide <=> 5'-Phosphoribosyl-N-formylglycinamide. 10-Formyltetrahydrofolate + 5'-Phosphoribosylglycinamide <=> Tetrahydrofolate + 5'-Phosphoribosyl-N-formylglycinamide (R04325, EC 2.1.2.2). Catalysed by phosphoribosylglycinamide formyltransferase: 106753776.
Step 4: 5'-Phosphoribosyl-N-formylglycinamide <=> 2-(Formamido)-N1-(5'-phosphoribosyl)acetamidine. ATP + 5'-Phosphoribosyl-N-formylglycinamide + L-Glutamine + H2O <=> ADP + Orthophosphate + 2-(Formamido)-N1-(5'-phosphoribosyl)acetamidine + L-Glutamate (R04463, EC 6.3.5.3). Catalysed by phosphoribosylformylglycinamidine synthase: 106757614, 106761995.
Step 5: 2-(Formamido)-N1-(5'-phosphoribosyl)acetamidine <=> Aminoimidazole ribotide. ATP + 2-(Formamido)-N1-(5'-phosphoribosyl)acetamidine <=> ADP + Orthophosphate + Aminoimidazole ribotide (R04208, EC 6.3.3.1). Catalysed by phosphoribosylformylglycinamidine cyclo-ligase: 106780057.
Step 6: Aminoimidazole ribotide <=> 5-Carboxyamino-1-(5-phospho-D-ribosyl)imidazole. Reaction R07404. No gene is listed for this step.
Step 7: 5-Carboxyamino-1-(5-phospho-D-ribosyl)imidazole <=> 1-(5-Phospho-D-ribosyl)-5-amino-4-imidazolecarboxylate. Reaction R07405. No gene is listed for this step.
Alternative to steps 6-7: Aminoimidazole ribotide <=> 1-(5-Phospho-D-ribosyl)-5-amino-4-imidazolecarboxylate. 1-(5-Phospho-D-ribosyl)-5-amino-4-imidazolecarboxylate <=> Aminoimidazole ribotide + CO2 (R04209, EC 4.1.1.21). Catalysed by phosphoribosylaminoimidazole carboxylase: 106772452.
Step 8: 1-(5-Phospho-D-ribosyl)-5-amino-4-imidazolecarboxylate <=> 1-(5'-Phosphoribosyl)-5-amino-4-(N-succinocarboxamide)-imidazole. ATP + 1-(5-Phospho-D-ribosyl)-5-amino-4-imidazolecarboxylate + L-Aspartate <=> ADP + Orthophosphate + 1-(5'-Phosphoribosyl)-5-amino-4-(N-succinocarboxamide)-imidazole (R04591, EC 6.3.2.6). Catalysed by phosphoribosylaminoimidazole-succinocarboxamide synthase: 106763953.
Step 9: 1-(5'-Phosphoribosyl)-5-amino-4-(N-succinocarboxamide)-imidazole <=> 1-(5'-Phosphoribosyl)-5-amino-4-imidazolecarboxamide. 1-(5'-Phosphoribosyl)-5-amino-4-(N-succinocarboxamide)-imidazole <=> Fumarate + 1-(5'-Phosphoribosyl)-5-amino-4-imidazolecarboxamide (R04559, EC 4.3.2.2). Catalysed by adenylosuccinate lyase: 106762924, 106764342.
Step 10: 1-(5'-Phosphoribosyl)-5-amino-4-imidazolecarboxamide <=> 1-(5'-Phosphoribosyl)-5-formamido-4-imidazolecarboxamide. 10-Formyltetrahydrofolate + 1-(5'-Phosphoribosyl)-5-amino-4-imidazolecarboxamide <=> Tetrahydrofolate + 1-(5'-Phosphoribosyl)-5-formamido-4-imidazolecarboxamide (R04560, EC 2.1.2.3). Catalysed by phosphoribosylaminoimidazolecarboxamide formyltransferase / IMP cyclohydrolase: 106762887.
Step 11: 1-(5'-Phosphoribosyl)-5-formamido-4-imidazolecarboxamide <=> IMP. IMP + H2O <=> 1-(5'-Phosphoribosyl)-5-formamido-4-imidazolecarboxamide (R01127, EC 3.5.4.10). Catalysed by phosphoribosylaminoimidazolecarboxamide formyltransferase / IMP cyclohydrolase: 106762887.

[Reaction sequence 16]
Step 1: L-Methionine <=> S-Adenosyl-L-methionine. Orthophosphate + Diphosphate + S-Adenosyl-L-methionine <=> ATP + L-Methionine + H2O (R00177, EC 2.5.1.6). Catalysed by S-adenosylmethionine synthetase: 106754854, 106757608, 106757909, 106768358, 106771425, 106780497.
Step 2: S-Adenosyl-L-methionine <=> S-Adenosylmethioninamine. S-Adenosyl-L-methionine + H+ <=> S-Adenosylmethioninamine + CO2 (R00178, EC 4.1.1.50). Catalysed by S-adenosylmethionine decarboxylase: 106759397, 106767222, 106775526, 106777763.
Step 3: S-Adenosylmethioninamine <=> 5'-Methylthioadenosine. S-Adenosylmethioninamine + Putrescine <=> 5'-Methylthioadenosine + Spermidine (R01920, EC 2.5.1.16). Catalysed by spermidine synthase: 106760240, 106766365, 106778914, 106779688, 106779864.

Name of this pathway: Metabolic pathways - Vigna radiata (mung bean)
KEGG pathway vra01100
